Lipoic acid metabolism in Desulfovibrio piezophilus (strain DSM 21447 / JCM 15486 / C1TLV30)
Subsystem of Path2Models BMID000000142056, a genome-scale metabolic model of Desulfovibrio piezophilus (strain DSM 21447 / JCM 15486 / C1TLV30). It holds 4 reactions and 4 genes.
The model assigns no subsystems; reactions are grouped by the KEGG pathway of their KEGG reaction, so a group may be only a fragment of its pathway. Arrows are two-way because the pipeline did not curate directions.

1. protein N6-(octanoyl)lysine:sulfur sulfurtransferase, EC 2.8.1.8
   2 5'-deoxyadenosine + 2 L-methionine zwitterion + a [lipoyl-carrier protein] N6-lipoyl-L-lysine ⇌ 2 S-adenosyl-L-methionine + Protein N6-(octanoyl)lysine + 2 a sulfur acceptor  (intracellular)
   Genes: BN4_20344 or BN4_20419
   KEGG R07767

2. octanoyl-[acp]:protein N6-octanoyltransferase, EC 2.3.1.181
   apoprotein + octanoyl-[acyl-carrier protein] ⇌ Protein N6-(octanoyl)lysine + holo-[acyl-carrier protein]  (intracellular)
   Genes: BN4_20343 or BN4_20420
   KEGG R07766

3. lipoyl-[acp]:protein N6-lipoyltransferase, EC 2.3.1.181
   holo-[acyl-carrier protein] + a [lipoyl-carrier protein] N6-lipoyl-L-lysine ⇌ Lipoyl-[acp] + apoprotein  (intracellular)
   Genes: BN4_20343 or BN4_20420
   KEGG R07769

4. octanoyl-[acp]:sulfur sulfurtransferase, EC 2.8.1.8
   2 5'-deoxyadenosine + 2 L-methionine zwitterion + Lipoyl-[acp] ⇌ 2 S-adenosyl-L-methionine + 2 a sulfur acceptor + octanoyl-[acyl-carrier protein]  (intracellular)
   Genes: BN4_20344 or BN4_20419
   KEGG R07768

Genes: BN4_20344, BN4_20419, BN4_20343, BN4_20420